# Glutathione metabolism - Aeromonas hydrophila pc104A
KEGG pathway ahp00480
Organism: Aeromonas hydrophila pc104A (Prokaryotes > Bacteria > other Gammaproteobacteria > Aeromonas)
Projected from a reference pathway through KEGG orthologs, so not all of it need apply to this organism.
Class: Metabolism > Metabolism of other amino acids

## Glutathione biosynthesis, glutamate => glutathione (module M00118, complete in this genome)
(1) L-Glutamate => gamma-L-Glutamyl-L-cysteine. ATP + L-Glutamate + L-Cysteine <=> ADP + Orthophosphate + gamma-L-Glutamyl-L-cysteine (R00894, EC 6.3.2.2). Catalysed by glutamate---cysteine ligase: V429_03845.
(2) gamma-L-Glutamyl-L-cysteine => Glutathione. ATP + gamma-L-Glutamyl-L-cysteine + Glycine <=> ADP + Orthophosphate + Glutathione (R00497, EC 6.3.2.3). Catalysed by glutathione synthase: V429_17485.

## Further reactions
* NADPH + Glutathione disulfide => NADP+ + Glutathione. 2 Glutathione + NADP+ <=> Glutathione disulfide + NADPH + H+ (R00115, EC 1.8.1.7). Catalysed by glutathione reductase (NADPH): V429_00095.
* Glutathione => Glutathione disulfide. Hydrogen peroxide + 2 Glutathione <=> Glutathione disulfide + 2 H2O (R00274, EC 1.11.1.9). Catalysed by glutathione peroxidase: V429_03460, V429_11265.
* Glutathione => Cys-Gly + L-Glutamate. Glutathione + H2O <=> Cys-Gly + L-Glutamate (R00494, EC 3.4.19.13). Catalysed by gamma-glutamyltranspeptidase / glutathione hydrolase: V429_17045.
* Cys-Gly => Glycine + L-Cysteine. Cys-Gly + H2O <=> L-Cysteine + Glycine (R00899, EC 3.4.11.1, 3.4.11.2, 3.4.13.-). Catalysed by leucyl aminopeptidase: V429_11365; aminopeptidase N: pepN (V429_11850); dipeptidase D: V429_18965.
* Glutathione + L-Amino acid => (5-L-Glutamyl)-L-amino acid + Cys-Gly. Glutathione + L-Amino acid <=> Cys-Gly + (5-L-Glutamyl)-L-amino acid (R01262, EC 2.3.2.2). Catalysed by gamma-glutamyltranspeptidase / glutathione hydrolase: V429_17045.
* RX + Glutathione => R-S-Glutathione. RX + Glutathione <=> Halide + R-S-Glutathione (R03522, EC 2.5.1.18). Catalysed by glutathione S-transferase: V429_02745, V429_06665, V429_07850, V429_11760, V429_12135, V429_12155, V429_14610.
* R-S-Glutathione => R-S-Cysteinylglycine + L-Glutamate. R-S-Glutathione + H2O <=> R-S-Cysteinylglycine + L-Glutamate (R03916, EC 2.3.2.2). Catalysed by gamma-glutamyltranspeptidase / glutathione hydrolase: V429_17045.
* R-S-Cysteinylglycine => S-Substituted L-cysteine + Glycine. R-S-Cysteinylglycine + H2O <=> S-Substituted L-cysteine + Glycine (R04951, EC 3.4.11.1, 3.4.11.2, 3.4.13.-). Catalysed by leucyl aminopeptidase: V429_11365; aminopeptidase N: pepN; dipeptidase D: V429_18965.
* Glutathione => Glutathione disulfide. 2 Glutathione + ROOH <=> Glutathione disulfide + H2O + ROH (R12578, EC 1.11.1.27). Catalysed by glutaredoxin/glutathione-dependent peroxiredoxin: V429_06920.
* NADP+ => NADPH. Isocitrate + NADP+ <=> 2-Oxoglutarate + CO2 + NADPH + H+ (R00267, EC 1.1.1.42). Catalysed by isocitrate dehydrogenase: V429_07995.
* L-Ornithine => Putrescine. L-Ornithine <=> Putrescine + CO2 (R00670, EC 4.1.1.17). Catalysed by ornithine decarboxylase: V429_06930.
* Putrescine => Spermidine. S-Adenosylmethioninamine + Putrescine <=> 5'-Methylthioadenosine + Spermidine (R01920, EC 2.5.1.16). Catalysed by spermidine synthase: V429_01495.
* Cadaverine => Aminopropylcadaverine. S-Adenosylmethioninamine + Cadaverine <=> 5'-Methylthioadenosine + Aminopropylcadaverine (R08359, EC 2.5.1.16). Catalysed by spermidine synthase: V429_01495.

## Other genes on the map
* V429_20545: multifunctional aminopeptidase
* V429_09935: aminopeptidase
* V429_09940: aminopeptidase
* [EC:3.4.13.-]

## Modules complete in this genome
* Glutathione biosynthesis, glutamate => glutathione (M00118)
